Carbon fixation in photosynthetic organisms in Bacillus subtilis subsp. subtilis str. 168
Subsystem of Bacillus subtilis subsp. subtilis str. 168_GCF_000009045.1.seed (wupeng1998/PEAR), a genome-scale metabolic model of Bacillus subtilis subsp. subtilis str. 168. It holds 3 reactions and 2 genes.
The model file names no subsystems; reactions are grouped by the subsystem or pathway that their identifiers have in BiGG, VMH, KEGG or MetaCyc, so a group may be only a fragment of its pathway.

1. Sedoheptulose 1,7-bisphosphate D-glyceraldehyde-3-phosphate-lyase (rxn01334_c0), EC 4.1.2.-, 4.1.2.13
   Sedoheptulose 1,7-bisphosphate <-> Glycerone-phosphate + D-Erythrose4-phosphate  (cytosol)
   Genes: fbaA

2. D-Fructose 6-phosphate:D-glyceraldehyde-3-phosphate glycolaldehyde transferase (rxn00785_c0), EC 2.2.1.1
   D-fructose-6-phosphate + Glyceraldehyde3-phosphate <-> D-Xylulose5-phosphate + D-Erythrose4-phosphate  (cytosol)
   Genes: tktA

3. D-fructose-6-phosphate D-erythrose-4-phosphate-lyase (adding phosphate, acetyl-phosphate-forming) (rxn15060_c0), EC 4.1.2.22
   6-O-phosphonato-beta-D-fructofuranose + Phosphate -> H2O + Acetylphosphate + D-Erythrose4-phosphate  (cytosol)

Genes: fbaA, tktA